Tyrosine metabolism in Acinetobacter baumannii strain 509173.8
Subsystem of iCN718 strain model 509173.8, a genome-scale metabolic model of Acinetobacter baumannii strain 509173.8. It holds 17 reactions and 40 genes.

1. 5 carboxymethyl 2 hydroxymuconate delta isomerase, EC 5.3.3.10
   5-Carboxymethyl-2-hydroxymuconate -> 5-Carboxy-2-oxohept-3-enedioate  (cytosol)
   Genes: ABAYE1465

2. Maleylacetoacetate isomerase, EC 5.2.1.2
   4 Maleylacetoacetate C8H6O6 -> 4 Fumarylacetoacetate C8H6O6  (cytosol)
   Genes: ABAYE0067

3. Fumarylacetoacetase, EC 3.7.1.2
   4 Fumarylacetoacetate C8H6O6 + H2O <-> Acetoacetate + Fumarate + H+  (cytosol)
   Genes: ABAYE0068

4. 3,4-Dihydroxyphenylethyleneglycol NAD+ oxidoreductase, EC 1.1.1.1
   3,4-Dihydroxymandelaldehyde + H+ + NADH <-> 3,4-Dihydroxyphenylethyleneglycol + NAD+  (cytosol)
   Genes: ABAYE0763 or ABAYE1463 or ABAYE1522 or ABAYE1861 or p2ABAYE0004 or p3ABAYE0020 or p3ABAYE0024

5. Tyrosine transaminase, EC 2.6.1.1, 2.6.1.5, 2.6.1.57
   2-Oxoglutarate + L-Tyrosine <-> 3-(4-Hydroxyphenyl)pyruvate + L-Glutamate  (cytosol)
   Genes: ABAYE3130 or ABAYE3795 or ABAYE0951

6. 4 Hydroxyphenylpyruvateoxygen oxidoreductase, EC 1.13.11.27
   3-(4-Hydroxyphenyl)pyruvate + O2 -> CO2 + Homogentisate  (cytosol)
   Genes: ABAYE0064

7. HGENT
   Homogentisate + NADPH + O2 <-> CO2 + Genald + NADP+  (cytosol)

8. FBFM2
   NADH + O2 + Tyramine <-> Dopamine + NAD+  (cytosol)
   Genes: ABAYE0129 or ABAYE0435 or ABAYE2606 or ABAYE2614

9. CAOPT3
   Dopamine + O2 <-> 3,4-Dihydroxyphenylacetaldehyde + Hydrogen peroxide + Ammonium  (cytosol)
   Genes: tynA

10. DPCHR
   2-L-Carboxy-2,3-dihydroindole-5,6-quinone + H+ <-> CO2 + Dopamine  (cytosol)
   Genes: ABAYE1027

11. DHI56
   CO2 + Dopamine <-> Dhi562  (cytosol)

12. FBFM3
   4-Hydroxyphenylacetaldehyde + NADPH + O2 <-> S)-4-Hydroxymandelonitrile + NADP+  (cytosol)
   Genes: ABAYE0129 or ABAYE0435 or ABAYE2606 or ABAYE2614

13. FLAVO2
   H2O + H+ + 3-hydroxyphenylacetate + NADH + O2 <-> 3-4-Dihydroxyphenylacetate + NAD+  (cytosol)
   Genes: ABAYE3078

14. 4 hydroxyphenylacetate 3 monooxygenase nadh, EC 1.14.14.9
   4-Hydroxyphenylacetate + H+ + NADH + O2 <-> 3-4-Dihydroxyphenylacetate + H2O + NAD+  (cytosol)
   Genes: ABAYE3078

15. CAOPT2
   O2 + Tyramine <-> 4-Hydroxyphenylacetate + Hydrogen peroxide + Ammonium  (cytosol)
   Genes: tynA

16. OMP
   N-methyltyraminium + S-Adenosyl-L-methionine <-> Hordenine + S-Adenosyl-L-homocysteine  (cytosol)
   Genes: ABAYE0624 or ABAYE2481 or ABAYE2566 or ABAYE2771 or ABAYE2871

17. BKCT
   Glycine + 4 Hydroxyphenylacetyl CoA C29H42N7O18P3S <-> CoA + 4-Hydroxyphenylacetylglycine  (cytosol)
   Genes: ABAYE0497 or ABAYE0625 or ABAYE1513 or ABAYE1675 or ABAYE1715 or ABAYE1811 or ABAYE2153 or ABAYE2367 or ABAYE2457 or ABAYE2483 or ABAYE3572 or ABAYE3588 or ABAYE3697 or ABAYE3807

Genes: ABAYE1465, ABAYE0067, ABAYE0763, ABAYE1463, ABAYE1522, ABAYE1861, p2ABAYE0004, p3ABAYE0020, p3ABAYE0024, ABAYE3078, ABAYE3130, ABAYE3795, ABAYE0951, ABAYE0068, ABAYE0064, ABAYE0129, ABAYE0435, ABAYE2606, ABAYE2614, tynA, ABAYE0624, ABAYE2481, ABAYE2566, ABAYE2771, ABAYE2871, ABAYE0497, ABAYE0625, ABAYE1513, ABAYE1675, ABAYE1715, ABAYE1811, ABAYE2153, ABAYE2367, ABAYE2457, ABAYE2483, ABAYE3572, ABAYE3588, ABAYE3697, ABAYE3807, ABAYE1027